# O-Antigen nucleotide sugar biosynthesis - Cellulomonas sp. NTE-D12
KEGG pathway celn00541
Organism: Cellulomonas sp. NTE-D12 (Prokaryotes > Bacteria > Actinomycetota > Cellulomonas)
Derived from the reference map by orthology, which does not show that the pathway is active here.
Only part of this genome's gene assignments is listed here.
Class: Metabolism > Glycan biosynthesis and metabolism

[Reactions]
  CDP-glucose => CDP-4-dehydro-6-deoxy-D-glucose. CDP-glucose <=> CDP-4-dehydro-6-deoxy-D-glucose + H2O (R02426, EC 4.2.1.45). Catalysed by CDP-glucose 4,6-dehydratase: rfbG (CELD12_23200).
  CDP-4-dehydro-6-deoxy-D-glucose => CDP-4-dehydro-3,6-dideoxy-D-glucose. CDP-4-dehydro-3,6-dideoxy-D-glucose + NAD+ + H2O <=> CDP-4-dehydro-6-deoxy-D-glucose + NADH + H+ (R03391, EC 1.17.1.1). Catalysed by CDP-4-dehydro-6-deoxyglucose reductase, E1: rfbH (CELD12_23190).
  CDP-4-dehydro-6-deoxy-D-glucose => CDP-4-dehydro-3,6-dideoxy-D-glucose. CDP-4-dehydro-3,6-dideoxy-D-glucose + NADP+ + H2O <=> CDP-4-dehydro-6-deoxy-D-glucose + NADPH + H+ (R03392, EC 1.17.1.1). Catalysed by CDP-4-dehydro-6-deoxyglucose reductase, E1: rfbH.
  dTDP-4-dehydro-beta-L-rhamnose => dTDP-L-rhamnose. dTDP-L-rhamnose + NADP+ <=> dTDP-4-dehydro-beta-L-rhamnose + NADPH + H+ (R02777, EC 1.1.1.133). Catalysed by dTDP-4-dehydrorhamnose reductase: rfbD (CELD12_23340).
  GDP-mannose => GDP-4-dehydro-6-deoxy-D-mannose. GDP-mannose <=> GDP-4-dehydro-6-deoxy-D-mannose + H2O (R00888, EC 4.2.1.47). Catalysed by GDPmannose 4,6-dehydratase: gmd_1 (CELD12_23400), gmd_2 (CELD12_23410).
  N-Acetyl-alpha-D-glucosamine 1-phosphate => UDP-N-acetyl-alpha-D-glucosamine. UTP + N-Acetyl-alpha-D-glucosamine 1-phosphate <=> Diphosphate + UDP-N-acetyl-alpha-D-glucosamine (R00416, EC 2.7.7.23). Catalysed by bifunctional UDP-N-acetylglucosamine pyrophosphorylase / glucosamine-1-phosphate N-acetyltransferase: glmU (CELD12_08280).

[Modules complete in this genome]
  dTDP-L-Rha biosynthesis, Glc-1P => dTDP-L-Rha (M00793)
